Lactobacillus agilis strain UMNLA4 (Tjmoutinho/Lactobacillus): Glycerophospholipid metabolism
Organism: Ligilactobacillus agilis
9 reactions and 10 genes.
The model file names no subsystems; reactions are grouped by the subsystem or pathway that their identifiers have in BiGG, VMH, KEGG or MetaCyc, so a group may be only a fragment of its pathway.

reaction | equation | compartment | EC | gene rule | PMID
ethanolamine ammonia-lyase (acetaldehyde-forming) | Aminoethanol => NH3 + Acetaldehyde | cytosol | 4.3.1.7 | 1601_._13_._peg_._818 | -
sn-Glycerol-3-phosphate:oxygen 2-oxidoreductase | O2 + Glycerol-3-phosphate => H2O2 + Glycerone-phosphate | cytosol | 1.1.3.21 | 1601_._13_._peg_._2193 | -
sn-Glycerol-3-phosphate:NADP+ 2-oxidoreductase | NADP + Glycerol-3-phosphate <=> NADPH + H+ + Glycerone-phosphate | cytosol | 1.1.1.94 | 1601_._13_._peg_._1276 or 1601_._13_._peg_._1276 | -
sn-Glycerol-3-phosphate:NAD+ 2-oxidoreductase | NAD + Glycerol-3-phosphate <=> NADH + H+ + Glycerone-phosphate | cytosol | 1.1.1.8, 1.1.1.94 | 1601_._13_._peg_._1276 or 1601_._13_._peg_._1276 | -
Acyl-CoA:glycerone-phosphate O-acyltransferase | Glycerone-phosphate + Acyl-CoA <=> CoA + Acylglycerone phosphate | cytosol | 2.3.1.42 | 1601_._13_._peg_._641 or 1601_._13_._peg_._689 | -
sn-Glycerol-3-phosphate:(acceptor) 2-oxidoreductase | FAD + H+ + Glycerol-3-phosphate <=> Glycerone-phosphate + FADH2 | cytosol | 1.1.5.3, 1.1.99.5 | 1601_._13_._peg_._1651 | -
CTP:ethanolamine-phosphate cytidylyltransferase | CTP + Phosphoethanolamine <=> PPi + CDPethanolamine | cytosol | 2.7.7.14 | 1601_._13_._peg_._1859 | -
ATP:choline phosphotransferase | ATP + Choline <=> ADP + H+ + Phosphocholine | cytosol | 2.7.1.32 | 1601_._13_._peg_._1614 | -
CTP:sn-glycerol-3-phosphate cytidylyltransferase | CTP + Glycerol-3-phosphate <=> PPi + CDPglycerol | cytosol | 2.7.7.39 | 1601_._13_._peg_._1275 or 1601_._13_._peg_._2223 | -

Genes: 1601_._13_._peg_._818, 1601_._13_._peg_._2193, 1601_._13_._peg_._1276, 1601_._13_._peg_._1859, 1601_._13_._peg_._1614, 1601_._13_._peg_._641, 1601_._13_._peg_._689, 1601_._13_._peg_._1651, 1601_._13_._peg_._1275, 1601_._13_._peg_._2223